One subsystem of iJN1463_naringenin_corrected (SBGlab/introduccion_a_FLYCOP), a genome-scale metabolic model of Pseudomonas putida KT2440: 5 reactions and 5 genes.
The model file names no subsystems; reactions are grouped by the subsystem or pathway that their identifiers have in BiGG, VMH, KEGG or MetaCyc, so a group may be only a fragment of its pathway.

- 5,6-dihydrouracil + H2O → N-Carbamoyl-beta-alanine + H+ in the cytosol. Dihydropyrimidinase (5,6-dihydrouracil) (EC 3.5.2.2), encoded by PP_4036.
- N-Carbamoyl-beta-alanine + 2 H+ + H2O → Beta-Alanine + CO2 + Ammonium in the cytosol. B-ureidopropionase (EC 3.5.1.6), encoded by PP_0614 or PP_4034.
- 5,6-Dihydrothymine + H2O → 3-Ureidoisobutyrate + H+ in the cytosol. Dihydropyrimidinase (dihydrothymine) (EC 3.5.2.2), encoded by PP_4036.
- 5,6-dihydrouracil + NADP+ ⇌ H+ + NADPH + Uracil in the cytosol. Dihydrouracil dehydrogenase (NADP) (EC 1.3.1.2), encoded by PP_4038 and PP_4037.
- 5,6-Dihydrothymine + NADP+ ⇌ H+ + NADPH + Thymine in the cytosol. Dihydrothymin dehydrogenase (NADP) (EC 1.3.1.2), encoded by PP_4038 and PP_4037.

Subsystem: Pyrimidine catabolism